Path2Models BMID000000140705: Sulfur metabolism
Organism: Meiothermus ruber (strain ATCC 35948 / DSM 1279 / VKM B-1258 / 21)
14 reactions and 15 genes.
The model assigns no subsystems; reactions are grouped by the KEGG pathway of their KEGG reaction, so a group may be only a fragment of its pathway. Arrows are two-way because the pipeline did not curate directions.

- acetate + L-cysteine zwitterion ⇌ O-acetyl-L-serine zwitterion + hydrogen sulfide in the intracellular. O3-acetyl-L-serine:hydrogen-sulfide 2-amino-2-carboxyethyltransferase (EC 2.5.1.47, 2.5.1.49, 2.5.1.65, 4.2.99.8), encoded by Mrub_1655 or MetaCyc_GI6U_1696_MONOMER.
- CoA + O-acetyl-L-serine zwitterion ⇌ acetyl-CoA(4-) + L-serine in the intracellular. acetyl-CoA:L-serine O-acetyltransferase (EC 2.3.1.30), encoded by Mrub_0673 or MetaCyc_GI6U_685_MONOMER.
- O-succinyl-L-homoserinate(1-) + hydrogen sulfide ⇌ homocysteine zwitterion + succinate(2-) in the intracellular. O4-succinyl-L-homoserine:hydrogen sulfide S-(3-amino-3-carboxypropyl)transferase (EC 2.5.1.-, 2.5.1.48, 4.2.99.9), encoded by Mrub_0072.
- 8 H(+) + 3 reduced ferredoxin + HSO(3)(-) ⇌ 3 oxidized ferredoxin + 3 H2O + hydrogen sulfide in the intracellular. Hydrogen-sulfide:ferredoxin oxidoreductase (EC 1.8.7.1), encoded by Mrub_0852 or MetaCyc_GI6U_870_MONOMER.
- 3 H2O + 3 NADP(+) + hydrogen sulfide ⇌ 3 H(+) + 3 NADPH + HSO(3)(-) in the intracellular. hydrogen-sulfide:NADP+ oxidoreductase (EC 1.8.1.2, 1.8.2.2), encoded by Mrub_0852 or MetaCyc_GI6U_870_MONOMER.
- H(+) + thioredoxin disulfide + adenosine 3',5'-bisphosphate + HSO(3)(-) ⇌ thioredoxin + 3'-phosphoadenosine-5'-phosphosulfate in the intracellular. adenosine 3',5'-bisphosphate,sulfite:oxidized-thioredoxin oxidoreductase (3'-phosphoadenosine-5'-phosphosulfate -forming) (EC 1.8.4.8), encoded by Mrub_0857 or MetaCyc_GI6U_875_MONOMER.
- H(+) + 3'-phosphoadenosine-5'-phosphosulfate + ADP ⇌ adenosine 5'-phosphosulfate + ATP in the intracellular. ATP:adenylylsulfate 3'-phosphotransferase (EC 2.7.1.25), encoded by Mrub_0858 or MetaCyc_GI6U_876_MONOMER.
- H(+) + ATP + sulfate ⇌ diphosphate(3-) + adenosine 5'-phosphosulfate in the intracellular. ATP:sulfate adenylyltransferase (EC 2.7.7.4), encoded by Mrub_0856 or MetaCyc_GI6U_874_MONOMER.
- H2O + 3'-phosphoadenosine-5'-phosphosulfate ⇌ adenosine 5'-phosphosulfate + phosphate in the intracellular. 3'-Phospho-5'-adenylyl sulfate 3'-phosphohydrolase (EC 3.1.3.7), encoded by Mrub_0858.
- H(+) + sulfate + ADP ⇌ adenosine 5'-phosphosulfate + phosphate in the intracellular. ADP:sulfate adenylyltransferase (EC 2.7.7.5), encoded by Mrub_0856.
- H2O + adenosine 5'-phosphosulfate ⇌ 2 H(+) + AMP + sulfate in the intracellular. Adenylylsulfate sulfohydrolase (EC 3.6.2.1), encoded by Mrub_0856.
- H2O + dioxygen + HSO(3)(-) ⇌ H(+) + hydrogen peroxide + sulfate in the intracellular. Sulfite:oxygen oxidoreductase (EC 1.8.3.1), encoded by MetaCyc_GI6U_439_MONOMER.
- 3 H2O + hydrogen sulfide + an oxidized electron acceptor ⇌ 6 H(+) + AH2 + HSO(3)(-) in the intracellular. hydrogen-sulfide:acceptor oxidoreductase (EC 1.8.99.1), encoded by Mrub_0852.
- H(+) + hydrogen cyanide + trioxidosulfanidosulfate(1-) ⇌ H(+) + isothiocyanic acid + HSO(3)(-) in the intracellular. thiosulfate:cyanide sulfurtranserase (EC 2.8.1.1), encoded by MetaCyc_GI6U_941_MONOMER.